AGORA2 Salmonella enterica subsp enterica serovar Enteritidis str CVM 69 4941: Cholesterol metabolism
Organism: Salmonella enterica subsp enterica serovar Enteritidis str CVM 69 4941
4 reactions and 3 genes.

reaction | equation | compartment | EC | gene rule | PMID
DMATT: Dimethylallyltranstransferase | Dimethylallyl diphosphate + Isopentenyl diphosphate → Geranyl diphosphate + Diphosphate | cytosol | 2.5.1.1 | unknown genes and SEEE4941_RS31400 and SEEE4941_RS40615 | -
GRTT: Geranyltranstransferase | Geranyl diphosphate + Isopentenyl diphosphate → Farnesyl diphosphate + Diphosphate | cytosol | 2.5.1.10 | unknown genes and SEEE4941_RS40615 and SEEE4941_RS31400 | -
FRTT: Farnesyltranstransferase | Farnesyl diphosphate + Isopentenyl diphosphate → 2-trans,6-trans,10-trans-geranylgeranyl diphosphate(3-) + Diphosphate | cytosol | 2.5.1.29 | SEEE4941_RS40615 | -
FT: Farnesyltranstransferase (Trans, Trans, Cis-Geranylgeranyl Diphosphate-Generating) | Farnesyl diphosphate + Isopentenyl diphosphate → Diphosphate + trans,trans,cis-Geranylgeranyl diphosphate | cytosol | 2.5.1.- | SEEE4941_RS29745 | -

Genes: SEEE4941_RS31400, SEEE4941_RS40615, SEEE4941_RS29745